Fluorobenzoate degradation in Bacillus cereus IS195
Subsystem of AGORA2 Bacillus cereus IS195, a genome-scale metabolic model of Bacillus cereus IS195, version 2.01. It holds 3 reactions and 1 gene.

1. 3-fluorocyclohexadiene-cis,cis-1,2-diol-1-carboxylate:NAD+oxidoreductase (decarboxylating) (3FCHDCOR)
   3-Fluorocyclohexadiene-cis,cis-1,2-diol-1-carboxylate + NAD+ -> 3-Fluorocatechol + CO2 + NADH  (cytosol)
   Genes: WP_001048423.1

2. 4-fluorocyclohexadiene-cis,cis-1,2-diol-1-carboxylate:NAD+oxidoreductase (decarboxylating) (4FCHDCOR)
   4-Fluorocyclohexadiene-cis,cis-1,2-diol-1-carboxylate + NAD+ <-> 4-Fluorocatechol + CO2 + NADH  (cytosol)
   Genes: WP_001048423.1

3. 5-Fluorocyclohexadiene-cis,cis-1,2-diol-1-carboxylate:NAD+oxidoreductase (decarboxylating) (5FCHDCOR)
   5-Fluorocyclohexadiene-cis,cis-1,2-diol-1-carboxylate + NAD+ <-> 4-Fluorocatechol + CO2 + NADH  (cytosol)
   Genes: WP_001048423.1